GCA_014931415.1 (dienerlab/2026_strain_course): bacterial bioluminescence
Organism: an organism or community that the file does not name
5 reactions and 1 gene.

1. Dodecanoyl-[acyl-carrier-protein] hydrolase, EC 3.1.2.21
   H2O + Dodecanoyl-ACP => H+ + ACP + ddca  (cytosol)
   Genes: CP063121_1_927

2. fatty-acyl-ACP hydrolase, EC 3.1.2.14
   H2O + Decanoyl-ACP => H+ + ACP + Decanoate  (cytosol)

3. fatty-acyl-ACP hydrolase, EC 3.1.2.14
   H2O + Myristoyl-ACP => H+ + ACP + Myristic acid  (cytosol)

4. fatty-acyl-ACP hydrolase, EC 3.1.2.14
   H2O + Octanoyl-ACP => H+ + ACP + octanoate  (cytosol)

5. fatty-acyl-ACP hydrolase, EC 3.1.2.14
   H2O + Octadecanoyl-ACP => H+ + ACP + ocdca  (cytosol)